Purine metabolism in Salmonella gallinarum (strain 287/91 / NCTC 13346)
Subsystem of Path2Models BMID000000140670, a genome-scale metabolic model of Salmonella gallinarum (strain 287/91 / NCTC 13346). It holds 105 reactions and 142 genes.
The model assigns no subsystems; reactions are grouped by the KEGG pathway of their KEGG reaction, so a group may be only a fragment of its pathway. Arrows are two-way because the pipeline did not curate directions.

- pyruvate + ATP <-> H(+) + ADP + phosphoenolpyruvate in the intracellular. ATP:pyruvate 2-O-phosphotransferase (EC 2.7.1.40), encoded by SG1164 or SG1739 or SG2561 or SG1767 or MetaCyc_GH9O_1276_MONOMER or MetaCyc_GH9O_1948_MONOMER. KEGG R00200.
- H(+) + pyruvate + GTP <-> H(+) + GDP(2-) + phosphoenolpyruvate in the intracellular. GTP:pyruvate 2-O-phosphotransferase (EC 2.7.1.40), encoded by SG1164 or SG1739 or SG2561. KEGG R00430.
- thioredoxin + GDP(2-) <-> thioredoxin disulfide + H2O + dGDP in the intracellular. 2'-Deoxyguanosine 5'-diphosphate:oxidized-thioredoxin 2'-oxidoreductase (EC 1.17.4.1), encoded by SG2305 or SG2306 or SG2714 or SG2715 or MetaCyc_GH9O_705_MONOMER or MetaCyc_GH9O_706_MONOMER or MetaCyc_GH9O_3479_MONOMER or MetaCyc_GH9O_3480_MONOMER. KEGG R02019.
- dGDP + ADP <-> ATP + dGMP(2-) in the intracellular. ATP:dGMP phosphotransferase (EC 2.7.4.12, 2.7.4.8), encoded by SG3691. KEGG R02090.
- H2O + dGMP(2-) <-> 2'-deoxyguanosine + phosphate in the intracellular. 2'-Deoxyguanosine 5'-monophosphate phosphohydrolase (EC 3.1.3.2, 3.1.3.31, 3.1.3.5, 3.1.3.6, 3.6.1.11), encoded by SG0505 or SG2361 or SG2830 or SG4386. KEGG R01968.
- guanine + 2-deoxy-alpha-D-ribose 1-phosphate(2-) <-> 2'-deoxyguanosine + phosphate in the intracellular. Deoxyguanosine:orthophosphate ribosyltransferase (EC 2.4.2.1, 2.4.2.4), encoded by SG4396. KEGG R01969.
- H2O + dGTP(3-) <-> H(+) + triphosphate(4-) + 2'-deoxyguanosine in the intracellular. dGTP triphosphohydrolase (EC 3.1.5.1), encoded by SG0212 or MetaCyc_GH9O_265_MONOMER. KEGG R01856.
- H(+) + dGMP(2-) + ADP <-> ATP + 2'-deoxyguanosine in the intracellular. ATP:deoxyguanosine 5'-phosphotransferase (EC 2.7.1.113, 2.7.1.74), encoded by SG0505 or SG2361 or SG2830 or SG4386. KEGG R01967.
- H2O + dGTP(3-) <-> H(+) + diphosphate(3-) + dGMP(2-) in the intracellular. 2'-Deoxyguanosine 5'-triphosphate diphosphohydrolase (EC 3.5.4.25, 3.6.1.-, 3.6.1.19, 3.6.1.23, 3.6.1.55, 3.6.1.56), encoded by SG2997. KEGG R01855.
- H2O + L-glutamine zwitterion + 5-phosphoribosyl diphosphate <-> diphosphate(3-) + 5-phosphonato-D-ribosylaminium(1-) + L-glutamate in the intracellular. 5-phosphoribosylamine:diphosphate phospho-alpha-D-ribosyltransferase (glutamate-amidating) (EC 2.4.2.14), encoded by SG2392 or MetaCyc_GH9O_607_MONOMER. KEGG R01072.
- H2O + 5'-xanthylate(2-) + ATP + L-glutamine zwitterion <-> 2 H(+) + diphosphate(3-) + GMP(3-) + AMP + L-glutamate in the intracellular. Xanthosine-5'-phosphate:L-glutamine amido-ligase (AMP-forming) (EC 6.3.4.1, 6.3.5.2), encoded by SG2469 or SG2542 or MetaCyc_GH9O_433_MONOMER or MetaCyc_GH9O_515_MONOMER or MetaCyc_GH9O_1518_MONOMER. KEGG R01231.
- H2O + ATP + L-glutamine zwitterion + N(2)-formyl-N(1)-(5-phospho-D-ribosyl)glycinamide(2-) <-> H(+) + 2-(Formamido)-N1-(5-prime-phosphoribosyl)acetamidine + ADP + L-glutamate + phosphate in the intracellular. 5'-Phosphoribosylformylglycinamide:L-glutamine amido-ligase (ADP-forming) (EC 6.3.5.3), encoded by SG2602 or MetaCyc_GH9O_359_MONOMER. KEGG R04463.
- H(+) + ATP + 2-(Formamido)-N1-(5-prime-phosphoribosyl)acetamidine <-> H(+) + 5-amino-1-(5-phosphonato-D-ribosyl)imidazol-3-ium + ADP + phosphate in the intracellular. 2-(Formamido)-N1-(5-phosphoribosyl)acetamidine cyclo-ligase (ADP-forming) (EC 6.3.3.1), encoded by SG2531 or MetaCyc_GH9O_443_MONOMER. KEGG R04208.
- 2 H(+) + 5-carboxylatoamino-1-(5-O-phosphonato-D-ribosyl)imidazole(3-) + ADP + phosphate <-> ATP + 5-amino-1-(5-phosphonato-D-ribosyl)imidazol-3-ium + bicarbonate in the intracellular. 5-amino-1-(5-phospho-D-ribosyl)imidazole:carbon-dioxide ligase (ADP-forming) (EC 6.3.4.18), encoded by SG0545 or MetaCyc_GH9O_3024_MONOMER. KEGG R07404.
- 2 H(+) + 5-amino-1-(5-phosphonato-D-ribosyl)imidazole-4-carboxylate <-> CO(2) + 5-amino-1-(5-phosphonato-D-ribosyl)imidazol-3-ium in the intracellular. 1-(5-phospho-D-ribosyl)-5-amino-4-imidazolecarboxylate carboxy-lyase (EC 4.1.1.21), encoded by MetaCyc_GH9O_3023_MONOMER or MetaCyc_GH9O_3024_MONOMER. KEGG R04209.
- 2 H(+) + H2O + allantoate <-> CO(2) + NH4(+) + (S)-2-ureidoglycine in the intracellular. allantoate amidinohydrolase (decarboxylating) (EC 3.5.3.9), encoded by SG0539 or MetaCyc_GH9O_3030_MONOMER. KEGG R02423.
- H2O + (S)-2-ureidoglycine <-> NH4(+) + (-)-ureidoglycolate in the intracellular. Ureidoglycine aminohydrolase (EC 3.5.3.-, 3.5.3.9), encoded by SG0538 or MetaCyc_GH9O_3031_MONOMER. KEGG R05554.
- H(+) + H2O + 2'-deoxyadenosine <-> NH4(+) + 2'-deoxyinosine in the intracellular. Deoxyadenosine aminohydrolase (EC 3.5.4.17, 3.5.4.4), encoded by SG1655 or MetaCyc_GH9O_1854_MONOMER. KEGG R02556.
- hypoxanthine + 2-deoxy-alpha-D-ribose 1-phosphate(2-) <-> phosphate + 2'-deoxyinosine in the intracellular. Deoxyinosine:orthophosphate ribosyltransferase (EC 2.4.2.1, 2.4.2.4), encoded by SG4396. KEGG R02748.
- H(+) + H2O + adenosine <-> NH4(+) + inosine in the intracellular. Adenosine aminohydrolase (EC 3.5.4.4), encoded by SG1655 or MetaCyc_GH9O_1854_MONOMER. KEGG R01560.
- H(+) + IMP(2-) + ADP <-> ATP + inosine in the intracellular. ATP:inosine 5'-phosphotransferase (EC 2.7.1.73), encoded by SG0502 or MetaCyc_GH9O_3070_MONOMER. KEGG R01131.
- inosine + phosphate <-> IMP(2-) + H2O in the intracellular. Inosine 5'-monophosphate phosphohydrolase (EC 3.1.3.1, 3.1.3.31, 3.1.3.5), encoded by SG0505 or SG2361 or SG2830 or SG4386 or MetaCyc_GH9O_3066_MONOMER. KEGG R01126.
- H(+) + IMP(2-) + L-aspartate(1-) + GTP <-> 2 H(+) + GDP(2-) + N(6)-(1,2-dicarboxylatoethyl)-AMP(4-) + phosphate in the intracellular. IMP:L-aspartate ligase (GDP-forming) (EC 6.3.4.4), encoded by SG4206 or MetaCyc_GH9O_5488_MONOMER. KEGG R01135.
- AMP + fumarate(2-) <-> N(6)-(1,2-dicarboxylatoethyl)-AMP(4-) in the intracellular. N6-(1,2-dicarboxyethyl)AMP AMP-lyase (fumarate-forming) (EC 4.3.2.2), encoded by SG1889 or MetaCyc_GH9O_2279_MONOMER. KEGG R01083.
- H(+) + GMP(3-) + ATP <-> GDP(2-) + ADP in the intracellular. ATP:GMP phosphotransferase (EC 2.7.4.8), encoded by SG3691 or MetaCyc_GH9O_4630_MONOMER. KEGG R00332.
- H(+) + guanosine 3',5'-bis(diphosphate) + H2O <-> diphosphate(3-) + GDP(2-) in the intracellular. guanosine-3',5'-bis(diphosphate) 3'-diphosphohydrolase (EC 3.1.7.2), encoded by SG3689 or MetaCyc_GH9O_4632_MONOMER. KEGG R00336.
- A 3'-phosphopolynucleotide + phosphate <-> GDP(2-) + A 3'-phosphopolynucleotide in the intracellular. polyribonucleotide:phosphate guanylyltransferase (EC 2.7.7.8), encoded by SG3173. KEGG R00439.
- A 3'-phosphopolynucleotide + phosphate <-> A 3'-phosphopolynucleotide + ADP in the intracellular. polyribonucleotide:phosphate adenylyltransferase (EC 2.7.7.8), encoded by SG3173. KEGG R00437.
- ATP + A 3'-phosphopolynucleotide <-> diphosphate(3-) + A 3'-phosphopolynucleotide in the intracellular. ATP:polynucleotide adenylyltransferase (EC 2.7.7.19, 2.7.7.48, 2.7.7.6), encoded by SG3453 or SG3454 or SG3690 or SG4023. KEGG R00435.
- A 3'-phosphopolynucleotide + GTP <-> diphosphate(3-) + A 3'-phosphopolynucleotide in the intracellular. GTP:RNA guanylyltransferase (DNA-directed) (EC 2.7.7.48, 2.7.7.6), encoded by SG3453 or SG3454 or SG3690 or SG4023. KEGG R00441.
- ATP <-> diphosphate(3-) + 3',5'-cyclic AMP(1-) in the intracellular. ATP diphosphate-lyase (cyclizing; 3',5'-cyclic-AMP-forming) (EC 4.6.1.1), encoded by SG3508 or MetaCyc_GH9O_4878_MONOMER. KEGG R00089.
- H2O + 3',5'-cyclic AMP(1-) <-> H(+) + AMP in the intracellular. adenosine 3',5'-phosphate 5'-nucleotidohydrolase (EC 3.1.4.17, 3.1.4.53), encoded by MetaCyc_GH9O_3964_MONOMER. KEGG R00191.
- diphosphate(3-) + DNA <-> dATP + DNA in the intracellular. Deoxyadenosine 5'-triphosphate:DNA deoxynucleotidyltransferase (DNA-directed) (EC 2.7.7.7), encoded by SG0235 or SG0262 or SG0494 or SG0650 or SG1176 or SG1921 or SG3423 or SG3594 or SG4301 or SG4384. KEGG R00375.
- thioredoxin + ATP <-> thioredoxin disulfide + H2O + dATP in the intracellular. 2'-Deoxyadenosine 5'-triphosphate:oxydized-thioredoxin 2'-oxidoreductase (EC 1.17.4.2), encoded by SG4277. KEGG R02014.
- ATP + dADP <-> dATP + ADP in the intracellular. ATP:dADP phosphotransferase (EC 2.7.4.6), encoded by SG2561 or SG1164 or SG1739. KEGG R01137.
- pyruvate + dATP <-> H(+) + dADP + phosphoenolpyruvate in the intracellular. dATP:pyruvate 2-O-phosphotransferase (EC 2.7.1.40), encoded by SG1164 or SG1739 or SG2561. KEGG R01138.
- thioredoxin + ADP <-> thioredoxin disulfide + H2O + dADP in the intracellular. 2'-Deoxyadenosine 5'-diphosphate:oxidized-thioredoxin 2'-oxidoreductase (EC 1.17.4.1), encoded by SG2305 or SG2306 or SG2714 or SG2715. KEGG R02017.
- dADP + ADP <-> ATP + dAMP in the intracellular. ATP:dAMP phosphotransferase (EC 2.7.4.11, 2.7.4.3), encoded by SG0498. KEGG R01547.
- H2O + dAMP <-> 2'-deoxyadenosine + phosphate in the intracellular. 2'-Deoxyadenosine 5'-monophosphate phosphohydrolase (EC 3.1.3.5), encoded by SG0505 or SG2361 or SG2830 or SG4386. KEGG R02088.
- adenine + 2-deoxy-alpha-D-ribose 1-phosphate(2-) <-> 2'-deoxyadenosine + phosphate in the intracellular. Deoxyadenosine:orthophosphate ribosyltransferase (EC 2.4.2.1, 2.4.2.4), encoded by SG4396 or MetaCyc_GH9O_532_MONOMER or MetaCyc_GH9O_5740_MONOMER. KEGG R02557.
- H(+) + dAMP + ADP <-> ATP + 2'-deoxyadenosine in the intracellular. ATP:deoxyadenosine 5'-phosphotransferase (EC 2.7.1.74, 2.7.1.76), encoded by SG0505 or SG2361 or SG2830 or SG4386. KEGG R02089.
- thioredoxin + GTP <-> thioredoxin disulfide + H2O + dGTP(3-) in the intracellular. 2'-Deoxyguanosine 5'-triphosphate:oxydized-thioredoxin 2'-oxidoreductase (EC 1.17.4.2), encoded by SG4277. KEGG R02020.
- H(+) + ATP + dGDP <-> dGTP(3-) + ADP in the intracellular. ATP:dGDP phosphotransferase (EC 2.7.4.6), encoded by SG2561 or SG1164 or SG1739. KEGG R01857.
- diphosphate(3-) + DNA <-> dGTP(3-) + DNA in the intracellular. Deoxyguanosine 5'-triphosphate:DNA deoxynucleotidyltransferase (DNA-directed) (EC 2.7.7.7), encoded by SG0235 or SG0262 or SG0494 or SG0650 or SG1176 or SG1921 or SG3423 or SG3594 or SG4301 or SG4384. KEGG R00376.
- pyruvate + dGTP(3-) <-> H(+) + dGDP + phosphoenolpyruvate in the intracellular. dGTP:pyruvate 2-O-phosphotransferase (EC 2.7.1.40), encoded by SG1164 or SG1739 or SG2561. KEGG R01858.
- adenine + 5-phosphoribosyl diphosphate <-> diphosphate(3-) + AMP in the intracellular. AMP:diphosphate phospho-D-ribosyltransferase (EC 2.4.2.7, 2.4.2.8), encoded by SG0493 or MetaCyc_GH9O_3082_MONOMER. KEGG R00190.
- 2 H(+) + diphosphate(3-) + GMP(3-) + AMP <-> NH4(+) + 5'-xanthylate(2-) + ATP in the intracellular. Xanthosine-5'-phosphate:ammonia ligase (AMP-forming) (EC 6.3.4.1, 6.3.5.2), encoded by SG2469 or SG2542 or MetaCyc_GH9O_433_MONOMER. KEGG R01230.
- 2 H(+) + GMP(3-) + NADPH <-> IMP(2-) + NH4(+) + NADP(+) in the intracellular. inosine-5'-phosphate:NADP+ oxidoreductase (aminating) (EC 1.6.6.8, 1.7.1.7), encoded by SG0143 or MetaCyc_GH9O_175_MONOMER. KEGG R01134.
- H(+) + NADH(2-) + 5'-xanthylate(2-) <-> IMP(2-) + H2O + NAD(+) in the intracellular. IMP:NAD+ oxidoreductase (EC 1.1.1.205), encoded by SG2543 or MetaCyc_GH9O_432_MONOMER. KEGG R01130.
- hypoxanthine + 5-phosphoribosyl diphosphate <-> diphosphate(3-) + IMP(2-) in the intracellular. IMP:diphosphate phospho-D-ribosyltransferase (EC 2.4.2.8), encoded by SG0173 or MetaCyc_GH9O_208_MONOMER or MetaCyc_GH9O_3278_MONOMER. KEGG R01132.
- H2O + ITP(3-) <-> H(+) + diphosphate(3-) + IMP(2-) in the intracellular. Inosine 5'-triphosphate pyrophosphohydrolase (EC 3.6.1.-, 3.6.1.19, 3.6.1.8), encoded by SG2858 or SG2997. KEGG R00720.
- IMP(2-) + H2O <-> 5-formamido-1-(5-phospho-D-ribosyl)imidazole-4-carboxamide(2-) in the intracellular. IMP 1,2-hydrolase (decyclizing) (EC 2.1.2.3, 3.5.4.10), encoded by SG3430 or MetaCyc_GH9O_5155_MONOMER. KEGG R01127.
- 10-formyltetrahydrofolate(2-) + 5-amino-1-(5-phospho-D-ribosyl)imidazole-4-carboxamide(2-) <-> 5-formamido-1-(5-phospho-D-ribosyl)imidazole-4-carboxamide(2-) + (6S)-5,6,7,8-tetrahydrofolate in the intracellular. 10-Formyltetrahydrofolate:5'-phosphoribosyl-5-amino-4-imidazolecarboxamide formyltransferase (EC 2.1.2.3), encoded by SG3430 or SG1169 or SG2532 or MetaCyc_GH9O_5155_MONOMER. KEGG R04560.
- ATP + 5-amino-1-(5-phospho-D-ribosyl)imidazole-4-carboxamide(2-) + formate <-> 5-formamido-1-(5-phospho-D-ribosyl)imidazole-4-carboxamide(2-) + ADP + phosphate in the intracellular. 5-formaminoimidazole-4-carboxamide-1-beta-D-ribofuranosyl 5'-monophosphate synthetase (EC 6.3.4.-), encoded by SG3430. KEGG R06975.
- H(+) + N(2)-formyl-N(1)-(5-phospho-D-ribosyl)glycinamide(2-) + (6S)-5,6,7,8-tetrahydrofolate <-> 10-formyltetrahydrofolate(2-) + N(1)-(5-phospho-D-ribosyl)glycinamide(1-) in the intracellular. 10-Formyltetrahydrofolate:5'-phosphoribosylglycinamide formyltransferase (EC 2.1.2.2), encoded by SG1169 or SG2532 or SG3430 or MetaCyc_GH9O_442_MONOMER. KEGG R04325.
- H(+) + N(1)-(5-phospho-D-ribosyl)glycinamide(1-) + ADP + phosphate <-> glycine + ATP + 5-phosphonato-D-ribosylaminium(1-) in the intracellular. 5-Phospho-D-ribosylamine:glycine ligase (ADP-forming) (EC 6.3.4.13), encoded by SG3431 or MetaCyc_GH9O_5154_MONOMER. KEGG R04144.
- hypoxanthine + D-ribose 5-phosphate <-> IMP(2-) + H2O in the intracellular. 5'-Inosinate phosphoribohydrolase (EC 3.2.2.12), encoded by SG0173. KEGG R01128.
- 9H-xanthine + 5-phosphoribosyl diphosphate <-> diphosphate(3-) + 5'-xanthylate(2-) in the intracellular. XMP:pyrophosphate phosphoribosyltransferase (EC 2.4.2.22, 2.4.2.8), encoded by SG0173 or SG0328 or MetaCyc_GH9O_3278_MONOMER. KEGG R02142.
- guanine + 5-phosphoribosyl diphosphate <-> diphosphate(3-) + GMP(3-) in the intracellular. GMP:diphosphate 5-phospho-alpha-D-ribosyltransferase (EC 2.4.2.22, 2.4.2.7, 2.4.2.8), encoded by SG0173 or SG0328 or SG0493 or MetaCyc_GH9O_208_MONOMER or MetaCyc_GH9O_3278_MONOMER. KEGG R01229.
- guanosine + phosphate <-> GMP(3-) + H2O in the intracellular. Guanosine 5'-monophosphate phosphohydrolase (EC 3.1.3.1, 3.1.3.2, 3.1.3.25, 3.1.3.31, 3.1.3.5, 3.1.3.6, 3.6.1.11), encoded by SG0505 or SG2361 or SG2830 or SG4386 or MetaCyc_GH9O_3066_MONOMER. KEGG R01227.
- H(+) + GMP(3-) + ADP <-> ATP + guanosine in the intracellular. ATP:guanosine 5'-phosphotransferase (EC 2.7.1.73), encoded by SG0502 or MetaCyc_GH9O_3070_MONOMER. KEGG R01228.
- guanine + alpha-D-ribose 1-phosphate(2-) <-> guanosine + phosphate in the intracellular. guanosine:phosphate alpha-D-ribosyltransferase (EC 2.4.2.1, 2.4.2.15), encoded by SG4396. KEGG R02147.
- H2O + GTP <-> H(+) + diphosphate(3-) + GMP(3-) in the intracellular. GTP diphosphohydrolase (diphosphate-forming) (EC 3.5.4.25, 3.6.1.19, 3.6.1.55, 3.6.1.8, 3.6.1.9), encoded by SG2858 or SG2997. KEGG R00426.
- H(+) + ATP + sulfate <-> diphosphate(3-) + adenosine 5'-phosphosulfate in the intracellular. ATP:sulfate adenylyltransferase (EC 2.7.7.4), encoded by SG2837 or SG2838 or MetaCyc_GH9O_3640_MONOMER or MetaCyc_GH9O_3641_MONOMER. KEGG R00529.
- H(+) + 3'-phosphoadenosine-5'-phosphosulfate + ADP <-> adenosine 5'-phosphosulfate + ATP in the intracellular. ATP:adenylylsulfate 3'-phosphotransferase (EC 2.7.1.25), encoded by SG2836 or SG4249 or MetaCyc_GH9O_3639_MONOMER. KEGG R00509.
- H(+) + diphosphate(3-) + 5'-xanthylate(2-) <-> XTP(3-) + H2O in the intracellular. XTP pyrophosphohydrolase (EC 3.6.1.-, 3.6.1.19), encoded by SG2997. KEGG R02720.
- H2O + ATP <-> H(+) + diphosphate(3-) + AMP in the intracellular. ATP diphosphohydrolase (diphosphate-forming) (EC 3.6.1.8, 6.5.1.1, 6.5.1.3), encoded by SG2858. KEGG R00087.
- dITP + H2O <-> H(+) + diphosphate(3-) + dIMP in the intracellular. 2'-Deoxyinosine-5'-triphosphate pyrophosphohydrolase (EC 3.6.1.-, 3.6.1.19), encoded by SG2997. KEGG R03531.
- diphosphate(3-) + 3',5'-cyclic GMP(1-) <-> GTP in the intracellular. GTP diphosphate-lyase (cyclizing; 3',5'-cyclic-GMP-forming) (EC 4.6.1.1, 4.6.1.2), encoded by SG3508. KEGG R00434.
- 5-phosphoribosyl diphosphate + 5-amino-4-imidazolecarboxyamide <-> diphosphate(3-) + 5-amino-1-(5-phospho-D-ribosyl)imidazole-4-carboxamide(2-) in the intracellular. 1-(5'-Phosphoribosyl)-5-amino-4-imidazolecarboxamide:pyrophosphate phosphoribosyltransferase (EC 2.4.2.7), encoded by SG0493. KEGG R04378.
- (2S)-2-[5-amino-1-(5-O-phosphonato-beta-D-ribosyl)imidazole-4-carboxamido]succinate <-> 5-amino-1-(5-phospho-D-ribosyl)imidazole-4-carboxamide(2-) + fumarate(2-) in the intracellular. 1-(5'-Phosphoribosyl)-5-amino-4-(N-succinocarboxamide)-imidazole AMP-lyase (EC 4.3.2.2), encoded by SG1889 or MetaCyc_GH9O_2279_MONOMER. KEGG R04559.
- H2O + 5'-xanthylate(2-) <-> xanthosine + phosphate in the intracellular. Xanthosine 5'-phosphate phosphohydrolase (EC 3.1.3.5), encoded by SG0505 or SG2361 or SG2830 or SG4386 or MetaCyc_GH9O_3066_MONOMER. KEGG R02719.
- 9H-xanthine + alpha-D-ribose 1-phosphate(2-) <-> xanthosine + phosphate in the intracellular. Xanthosine:orthophosphate ribosyltransferase (EC 2.4.2.-, 2.4.2.1), encoded by SG4396 or SG2454 or MetaCyc_GH9O_532_MONOMER or MetaCyc_GH9O_5740_MONOMER. KEGG R02297.
- H(+) + NADH(2-) + oxalurate <-> (-)-ureidoglycolate + NAD(+) in the intracellular. (S)-Ureidoglycolate:NAD+ oxidoreductase (EC 1.1.1.154), encoded by SG0540. KEGG R02935.
- H(+) + oxalurate + NADPH <-> (-)-ureidoglycolate + NADP(+) in the intracellular. (S)-Ureidoglycolate:NADP+ oxidoreductase (EC 1.1.1.154), encoded by SG0540 or MetaCyc_GH9O_3029_MONOMER. KEGG R02936.
- 2 H(+) + H2O + (-)-ureidoglycolate <-> CO(2) + 2 NH4(+) + glyoxylate in the intracellular. (S)-ureidoglycolate amidohydrolase (decarboxylating) (EC 3.5.3.19), encoded by SG0527 or MetaCyc_GH9O_3042_MONOMER. KEGG R00469.
- 2 H(+) + carbamoyl phosphate(2-) + ADP <-> CO(2) + NH4(+) + ATP in the intracellular. ATP:carbamate phosphotransferase (EC 2.7.2.2), encoded by SG0544 or SG4291 or MetaCyc_GH9O_3025_MONOMER or MetaCyc_GH9O_5610_MONOMER. KEGG R00150.
- urea + glyoxylate <-> (-)-ureidoglycolate in the intracellular. (S)-ureidoglycolate urea-lyase (glyoxylate-forming) (EC 4.3.2.3), encoded by MetaCyc_GH9O_3042_MONOMER. KEGG R00776.
- H2O + allantoate <-> urea + (-)-ureidoglycolate in the intracellular. Allantoate amidinohydrolase (EC 3.5.3.4), no gene assigned. KEGG R02422.
- H(+) + GTP + ADP <-> ATP + GDP(2-) in the intracellular. ATP:GDP phosphotransferase (EC 2.7.4.6, 2.7.4.8), encoded by SG2561 or SG1164 or SG1739. KEGG R00330.
- H(+) + H2O + GTP <-> H(+) + GDP(2-) + phosphate in the intracellular. GTP phosphohydrolase (EC 3.6.1.15, 3.6.1.3, 3.6.1.5, 3.6.5.-, 3.6.5.1, 3.6.5.2, 3.6.5.3, 3.6.5.4, 3.6.5.5, 3.6.5.6, 3.6.5.n1), encoded by MetaCyc_GH9O_4108_MONOMER or MetaCyc_GH9O_5484_MONOMER or MetaCyc_GH9O_5223_MONOMER. KEGG R00335.
- hypoxanthine + alpha-D-ribose 1-phosphate(2-) <-> inosine + phosphate in the intracellular. inosine:phosphate alpha-D-ribosyltransferase (EC 2.4.2.1, 2.4.2.15, 2.4.2.44), encoded by SG4396. KEGG R01863.
- H(+) + AMP + 5-phosphoribosyl diphosphate <-> ATP + D-ribose 5-phosphate in the intracellular. ATP:D-ribose-5-phosphate diphosphotransferase (EC 2.7.6.1), encoded by SG1337 or MetaCyc_GH9O_1444_MONOMER. KEGG R01049.
- alpha-D-ribose 1-phosphate(2-) <-> D-ribose 5-phosphate in the intracellular. D-Ribose 1,5-phosphomutase (EC 5.4.2.2, 5.4.2.7), encoded by SG4395 or SG0695 or MetaCyc_GH9O_5738_MONOMER. KEGG R01057.
- adenine + D-ribose 5-phosphate <-> AMP + H2O in the intracellular. AMP phosphoribohydrolase (EC 3.2.2.4), encoded by SG2034 or MetaCyc_GH9O_1094_MONOMER. KEGG R00182.
- H2O + ADP-D-ribose <-> 2 H(+) + AMP + D-ribose 5-phosphate in the intracellular. ADP-ribose ribophosphohydrolase (EC 3.6.1.-, 3.6.1.13, 3.6.1.21, 3.6.1.53), encoded by SG3082 or SG3944 or MetaCyc_GH9O_3966_MONOMER or MetaCyc_GH9O_4336_MONOMER. KEGG R01054.
- H(+) + (2S)-2-[5-amino-1-(5-O-phosphonato-beta-D-ribosyl)imidazole-4-carboxamido]succinate + ADP + phosphate <-> ATP + L-aspartate(1-) + 5-amino-1-(5-phosphonato-D-ribosyl)imidazole-4-carboxylate in the intracellular. 1-(5-Phosphoribosyl)-5-amino-4-carboxyimidazole:L-aspartate ligase (ADP-forming) (EC 6.3.2.6), encoded by SG2517 or MetaCyc_GH9O_460_MONOMER. KEGG R04591.
- 5-amino-1-(5-phosphonato-D-ribosyl)imidazole-4-carboxylate <-> 5-carboxylatoamino-1-(5-O-phosphonato-D-ribosyl)imidazole(3-) in the intracellular. 5-carboxyamino-1-(5-phospho-D-ribosyl)imidazole carboxymutase (EC 5.4.99.18), encoded by SG0546 or MetaCyc_GH9O_3023_MONOMER. KEGG R07405.
- ATP + ADP <-> ATP + ADP in the intracellular. ATP:ADP phosphatransferase (EC 2.4.2.12, 2.7.4.6, 3.6.4.10), encoded by SG2561 or SG1164 or SG1739. KEGG R00124.
- AMP + ATP <-> 2 ADP in the intracellular. ATP:AMP phosphotransferase (EC 2.7.4.3), encoded by SG0498 or MetaCyc_GH9O_3074_MONOMER. KEGG R00127.
- H(+) + ATP + IDP <-> ITP(3-) + ADP in the intracellular. ATP:IDP phosphotransferase (EC 2.7.4.6), encoded by SG2561. KEGG R00722.
- H2O + Allantoin <-> H(+) + allantoate in the intracellular. Allantoin amidohydrolase (EC 3.5.2.5), encoded by SG0535 or MetaCyc_GH9O_3034_MONOMER. KEGG R02424, R02425.
- H(+) + 5-hydroxy-2-oxo-4-ureido-2,5-dihydro-1H-imidazole-5-carboxylate <-> 5-hydroxyisouric acid + H2O in the intracellular. 5-hydroxyisourate amidohydrolase (EC 3.5.2.17), encoded by SG0986. KEGG R06601.
- 2 H(+) + guanosine 3',5'-bis(diphosphate) + phosphate <-> H(+) + guanosine 3'-diphosphate 5'-triphosphate + H2O in the intracellular. guanosine 3'-diphosphate 5'-triphosphate 5'-phosphohydrolase (EC 3.6.1.11, 3.6.1.40), encoded by SG2534 or SG3529 or MetaCyc_GH9O_4849_MONOMER. KEGG R03409.
- H(+) + AMP + guanosine 3'-diphosphate 5'-triphosphate <-> ATP + GTP in the intracellular. ATP:GTP 3'-diphosphotransferase (EC 2.7.6.5), encoded by SG2866 or MetaCyc_GH9O_3668_MONOMER or MetaCyc_GH9O_4632_MONOMER. KEGG R00429.
- 2 H(+) + 2 ADP <-> P(1),P(4)-bis(5'-adenosyl) tetraphosphate(4-) + H2O in the intracellular. P1,P4-bis(5'-adenosyl)-tetraphosphate nucleotidebisphosphohydrolase (EC 3.6.1.41), encoded by SG0090 or MetaCyc_GH9O_112_MONOMER. KEGG R00125.
- H2O + 2',3'-cyclic GMP <-> H(+) + 3'-GMP in the intracellular. 2',3'-Cyclic GMP 3'-nucleotidohydrolase (EC 3.1.4.16), encoded by SG4248. KEGG R05135.
- H2O + 2',3'-cyclic AMP <-> H(+) + 3'-AMP in the intracellular. 2',3'-Cyclic AMP 3'-nucleotidohydrolase (EC 3.1.4.16), encoded by SG4248. KEGG R03537.
- H2O + ATP <-> H(+) + ADP + phosphate in the intracellular. ATP phosphohydrolase (EC 3.6.3.6), encoded by SG2858 or MetaCyc_GH9O_2479_MONOMER or MetaCyc_GH9O_865_MONOMER or MetaCyc_GH9O_4813_MONOMER or MetaCyc_GH9O_5479_MONOMER. KEGG R00086.
- dIDP + ATP <-> dITP + ADP in the intracellular. ATP:dIDP phosphotransferase (EC 2.7.4.6), encoded by SG2561. KEGG R03530.
- H(+) + AMP + ADP <-> adenosine + ATP in the intracellular. ATP:adenosine 5'-phosphotransferase (EC 2.7.1.20, 2.7.1.74), encoded by SG0505 or SG2361 or SG2830 or SG4386. KEGG R00185.
- adenosine + phosphate <-> AMP + H2O in the intracellular. Adenosine 5'-monophosphate phosphohydrolase (EC 3.1.3.1, 3.1.3.2, 3.1.3.31, 3.1.3.5, 3.1.3.6, 3.6.1.11, 3.6.1.5, 3.6.1.9), encoded by SG0505 or SG2361 or SG2830 or SG4386 or MetaCyc_GH9O_3066_MONOMER. KEGG R00183.
- adenosine + phosphate <-> adenine + alpha-D-ribose 1-phosphate(2-) in the intracellular. Adenosine:phosphate alpha-D-ribosyltransferase (EC 2.4.2.1, 2.4.2.28), encoded by SG4396 or MetaCyc_GH9O_532_MONOMER or MetaCyc_GH9O_5740_MONOMER. KEGG R01561.
- H2O + adenosine <-> adenine + beta-D-ribose in the intracellular. Adenosine ribohydrolase (EC 3.2.2.1, 3.2.2.7, 3.2.2.8), encoded by SG4396. KEGG R01245.
- oxalurate + phosphate <-> carbamoyl phosphate(2-) + oxamate in the intracellular. Carbamoyl-phosphate:oxamate carbamoyltransferase (EC 2.1.3.5), no gene assigned. KEGG R02937.